AGORA2 Enterococcus faecium 2006 70 121: Plant polysaccharide degradation
Organism: Enterococcus faecium 2006 70 121
6 reactions and 1 gene.

- Water + Melibiose -> D-Galactose + D-glucose in the cytosol. a-galactosidase (melibiose) (EC 3.2.1.22), encoded by SE1_RS06830.
- Water + Stachyose <-> D-Galactose + Raffinose in the cytosol. a-galactosidase (stachyose) (EC 3.2.1.22), encoded by SE1_RS06830.
- Water + Raffinose -> D-Galactose + Sucrose in the cytosol. Raffinose galactohydrolase (EC 3.2.1.22), encoded by SE1_RS06830.
- 2 Water + Kestose (2 fru, 1 glc inulin-type fructo-oligosaccharide) -> 2 D-Fructose + D-glucose in the extracellular space. Beta-2-1 fructan degradation, extracellular (EC 3.2.1.65), no gene assigned.
- 4 Water + Kestopentaose (4 fru, 1 glc inulin-type fructo-oligosaccharide) -> 4 D-Fructose + D-glucose in the extracellular space. Beta-2-1 fructan degradation, extracellular (EC 3.2.1.65), no gene assigned.
- 3 Water + Kestotetraose (3 fru, 1 glc inulin-type fructo-oligosaccharide) -> 3 D-Fructose + D-glucose in the extracellular space. Beta-2-1 fructan degradation, extracellular (EC 3.2.1.65), no gene assigned.